Methane metabolism in Edwardsiella tarda (strain FL6-60)
Subsystem of Path2Models BMID000000142053, a genome-scale metabolic model of Edwardsiella tarda (strain FL6-60). It holds 24 reactions and 43 genes.
The model assigns no subsystems; reactions are grouped by the KEGG pathway of their KEGG reaction, so a group may be only a fragment of its pathway. Arrows are two-way because the pipeline did not curate directions.

reaction | equation | compartment | EC | gene rule | PMID
MNXR2184_i: D-fructose-1,6-bisphosphate D-glyceraldehyde-3-phosphate-lyase (glycerone-phosphate-forming) | D-fructofuranose 1,6-bisphosphate(4-) <-> D-glyceraldehyde 3-phosphate + glycerone phosphate | intracellular | 4.1.2.13 | ETAF_2685 | -
MNXR39694_i: ATP:D-fructose-6-phosphate 1-phosphotransferase | H(+) + D-fructofuranose 1,6-bisphosphate(4-) + ADP <-> ATP + beta-D-fructofuranose 6-phosphate(2-) | intracellular | 2.7.1.11 | ETAF_1647 or ETAF_3112 or ETAF_0337 or ETAF_3105 | -
MNXR39683_i: D-Fructose-1,6-bisphosphate 1-phosphohydrolase | H2O + D-fructofuranose 1,6-bisphosphate(4-) <-> beta-D-fructofuranose 6-phosphate(2-) + phosphate | intracellular | 3.1.3.11 | ETAF_0337 or ETAF_3105 or ETAF_1647 or ETAF_3112 | -
MNXR32268_i: 3-Phosphoserine:2-oxoglutarate aminotransferase | 2-oxoglutarate + O-phospho-L-serine <-> 3-phospho-hydroxypyruvate + L-glutamate | intracellular | 2.6.1.52 | ETAF_1970 | -
MNXR4184_i: 3-Phospho-D-glycerate:NAD+ 2-oxidoreductase | H(+) + NADH(2-) + 3-phospho-hydroxypyruvate <-> 3-phospho-D-glycerate + NAD(+) | intracellular | 1.1.1.95 | ETAF_2679 | -
MNXR4195_i: 2-Phospho-D-glycerate 2,3-phosphomutase | 3-phospho-D-glycerate <-> 2-phospho-D-glycerate | intracellular | 5.4.2.1, 5.4.2.4 | ETAF_0495 or ETAF_2310 or ETAF_3123 | -
MNXR1898_i: 2-phospho-D-glycerate hydro-lyase (phosphoenolpyruvate-forming) | H2O + phosphoenolpyruvate <-> 2-phospho-D-glycerate | intracellular | 4.2.1.11 | ETAF_2094 or ETAF_2445 | -
MNXR3464_i: (S)-malate:NAD+ oxidoreductase | H(+) + NADH(2-) + oxaloacetate <-> NAD(+) + (S)-malate | intracellular | 1.1.1.299, 1.1.1.37, 1.1.1.38 | ETAF_0341 | -
MNXR2769_i: D-Glycerate:NAD+ 2-oxidoreductase | H(+) + NADH(2-) + 3-hydroxypyruvate <-> D-glycerate + NAD(+) | intracellular | 1.1.1.26, 1.1.1.29, 1.1.1.79, 1.1.1.81 | ETAF_1311 | -
MNXR2200_i: Formate:NAD+ oxidoreductase | formate + NAD(+) <-> NADH(2-) + CO(2) | intracellular | 1.2.1.2 | ETAF_2635 or ETAF_3025 or ETAF_3026 or ETAF_3027 or ETAF_3337 or ETAF_3338 | -
MNXR4381_i: phosphate:oxaloacetate carboxy-lyase (adding phosphate;phosphoenolpyruvate-forming) | H(+) + oxaloacetate + phosphate <-> CO(2) + H2O + phosphoenolpyruvate | intracellular | 4.1.1.31 | ETAF_3146 or ETAF_2967 | -
MNXR56605_i: pyruvate:ferredoxin 2-oxidoreductase (CoA-acetylating) | H(+) + CO(2) + reduced ferredoxin + acetyl-CoA(4-) <-> CoA + oxidized ferredoxin + pyruvate | intracellular | 1.2.7.-, 1.2.7.1 | ETAF_0403 or ETAF_0604 or ETAF_0605 or ETAF_0606 or ETAF_0837 or ETAF_0850 or ETAF_1974 or ETAF_3140 or ETAF_1607 or ETAF_2248 | -
MNXR4414_i: ATP:pyruvate,water phosphotransferase | H2O + pyruvate + ATP <-> 2 H(+) + AMP + phosphoenolpyruvate + phosphate | intracellular | 2.7.9.2 | ETAF_1617 or ETAF_1342 or ETAF_1669 | -
MNXR6148_i: formate:NADP+ oxidoreductase | formate + NADP(+) <-> CO(2) + NADPH | intracellular | 1.2.1.2, 1.2.1.43 | ETAF_2635 or ETAF_3025 or ETAF_3026 or ETAF_3027 or ETAF_3337 or ETAF_3338 | -
MNXR640_i: methanol:NAD+ oxidoreductase | H(+) + NADH(2-) + formaldehyde <-> methanol + NAD(+) | intracellular | 1.1.1.244 | ETAF_0832 or ETAF_1272 | -
MNXR10335_i: Methanol:oxygen oxidereductase | hydrogen peroxide + formaldehyde <-> methanol + dioxygen | intracellular | 1.1.3.13 | ETAF_0832 or ETAF_1272 | -
MNXR14745_i: methanol:ferricytochrome-c oxidoreductase | 2 H(+) + 2 ferrocytochrome c + formaldehyde <-> methanol + 2 ferricytochrome c | intracellular | 1.1.2.7 | ETAF_0832 or ETAF_1272 | -
MNXR4486_i: O-phospho-L-serine phosphohydrolase | H2O + O-phospho-L-serine <-> L-serine + phosphate | intracellular | 3.1.3.2, 3.1.3.26, 3.1.3.3, 3.1.3.8 | ETAF_0489 | -
MNXR2619_i: 5,10-Methylenetetrahydrofolate:glycine hydroxymethyltransferase | (6R)-5,10-methylenetetrahydrofolate + H2O + glycine <-> L-serine + (6S)-5,6,7,8-tetrahydrofolate | intracellular | 2.1.2.1 | ETAF_2559 or ETAF_2671 | -
MNXR18595_i: 5,10-methylenetetrahydromethanopterin:glycine hydroxymethyltransferase | H2O + glycine + 5,10-methylenetetrahydromethanopterin(3-) <-> L-serine + 5,6,7,8-tetrahydromethanopterin(3-) | intracellular | 2.1.2.-, 2.1.2.1 | ETAF_2559 | -
MNXR5465_i: L-Serine:glyoxylate aminotransferase | L-serine + glyoxylate <-> glycine + 3-hydroxypyruvate | intracellular | 2.6.1.45 | ETAF_2559 | -
MNXR4502_i: acetyl-CoA:phosphate acetyltransferase | CoA + acetyl phosphate(2-) <-> acetyl-CoA(4-) + phosphate | intracellular | 2.3.1.8 | ETAF_2169 | -
MNXR453_i: Acetate:CoA ligase (AMP-forming) | diphosphate(3-) + AMP + acetyl-CoA(4-) <-> CoA + acetate + ATP | intracellular | 6.2.1.1 | ETAF_0161 | -
MNXR390_i: ATP:acetate phosphotransferase | acetyl phosphate(2-) + ADP <-> acetate + ATP | intracellular | 2.7.2.1, 2.7.2.15 | ETAF_2168 | -

Genes: ETAF_2685, ETAF_2094, ETAF_2445, ETAF_0495, ETAF_2310, ETAF_3123, ETAF_1647, ETAF_3112, ETAF_0337, ETAF_3105, ETAF_0161, ETAF_0341, ETAF_2679, ETAF_1970, ETAF_0489, ETAF_2559, ETAF_2671, ETAF_1311, ETAF_2169, ETAF_2168, ETAF_3146, ETAF_2967, ETAF_1617, ETAF_1342, ETAF_1669, ETAF_2635, ETAF_3025, ETAF_3026, ETAF_3027, ETAF_3337, ETAF_3338, ETAF_0832, ETAF_1272, ETAF_0403, ETAF_0604, ETAF_0605, ETAF_0606, ETAF_0837, ETAF_0850, ETAF_1974, ETAF_3140, ETAF_1607, ETAF_2248